One subsystem of The Consensus Genome-Scale Metabolic Model of Yeast (hongzhonglu/digital_cell_course), a genome-scale metabolic model of Saccharomyces cerevisiae S288C: 12 reactions and 11 genes.

1. thiosulfate:cyanide sulfurtranserase, EC 2.8.1.1, 2.8.1.-
   hydrogen cyanide + thiosulfate ⇌ 2 H+ + sulphite + thiocyanate  (mitochondrion)
   Genes: TUM1 or RDL1 or RDL2
   Note: added after new annotation (PR #142) | MetaNetX ID curated (PR #220) | model.S(606,3687) curated (PR #222)

2. hypotaurine:NAD+ oxidoreductase, EC 1.8.1.3
   H2O + NAD + hypotaurine → H+ + NADH + taurine  (cytoplasm)
   Note: added after the Biolog update (PR #149); rhea:17385;cysteamine S-phosphate_P Source

3. FMNH2-dependent alkanesulfonate monooxygenase, EC 1.14.14.5
   FMNH2 + oxygen + 2-hydroxyethane-1-sulfonate → FMN + glycolaldehyde + 2 H+ + H2O + sulphite  (cytoplasm)
   Note: added after the Biolog update (PR #149); rhea:29715;2-hydroxyethane-1-sulfonate_S Source | model.S(601,3793) curated (PR #222)

4. sulfite reductase (NADPH2), EC 1.8.1.2
   4 H+ + 3 NADPH + sulphite → 3 H2O + hydrogen sulfide + 3 NADP(+)  (cytoplasm)
   Genes: MET10 and MET5
   Note: model.S(601,786) curated (PR #222)

5. Hydrogen sulfide oxidation
   hydrogen sulfide + 2 oxygen → H+ + sulphate  (cytoplasm)
   Note: added after the Biolog update (PR #149); general sulfur metabolism_S Source

6. sulfate adenylyltransferase (ADP), EC 2.7.7.5, 2.7.7.53
   ADP + H+ + sulphate → 5'-adenylyl sulfate + phosphate  (cytoplasm)
   Genes: APA1
   Evidence: PMID 2556364

7. adenylyl-sulfate kinase, EC 2.7.1.25
   5'-adenylyl sulfate + ATP → 3'-phospho-5'-adenylyl sulfate + ADP + H+  (cytoplasm)
   Genes: MET14
   Evidence: PMID 1654509

8. phosphoadenylyl-sulfate reductase (thioredoxin), EC 1.8.4.8
   3'-phospho-5'-adenylyl sulfate + TRX1 → adenosine 3',5'-bismonophosphate + H+ + sulphite + TRX1 disulphide  (cytoplasm)
   Genes: (TRX2 and MET16) or (TRX1 and MET16)
   Evidence: PMID 2203779
   Note: model.S(601,680) curated (PR #222)

9. 3',5'-bisphosphate nucleotidase, EC 3.1.3.7
   adenosine 3',5'-bismonophosphate + H2O → AMP + phosphate  (cytoplasm)
   Genes: MET22
   Evidence: PMID 7809627

10. 3-mercaptopyruvate sulfurtransferase, EC 2.8.1.2
   TRX1 + 3-mercaptopyruvate ⇌ hydrogen sulfide + pyruvate + TRX1 disulphide  (cytoplasm)
   Genes: TUM1
   Note: Sulfur volatiles curation (PR #296)

11. trithionate thiosulfohydrolase, EC 3.12.1.1
   H2O + trithionate ⇌ sulphate + thiosulfate  (cytoplasm)
   Note: Sulfur volatiles curation (PR #296)

12. L-cysteine:2-oxoglutarate aminotransferase, EC 2.6.1.1
   2-oxoglutarate + L-cysteine ⇌ L-glutamate + 3-mercaptopyruvate  (cytoplasm)
   Note: Sulfur volatiles curation (PR #296)

Subsystem: Sulfur metabolism